Cardiolipin Biosynthesis CL(18:1(9Z)/18:4(6Z,9Z,12Z,15Z)/16:1(9Z)/14:0) (SMP0214973)

Organism: Homo sapiens
Category: Metabolite Pathway / Metabolic

Summary
Cardiolipin (CL) is an important component of the inner mitochondrial membrane where it constitutes about 20% of the total lipid composition. It is essential for the optimal function of numerous enzymes that are involved in mitochondrial energy metabolism (Wikipedia). Cardiolipin biosynthesis occurs mainly in the mitochondria, but there also exists an alternative synthesis route for CDP-diacylglycerol that takes place in the endoplasmic reticulum. This second route may supplement this pathway. All membrane-localized enzymes are coloured dark green in the image. First, dihydroxyacetone phosphate (or glycerone phosphate) from glycolysis is used by the cytosolic enzyme glycerol-3-phosphate dehydrogenase [NAD(+)] to synthesize sn-glycerol 3-phosphate. Second, the mitochondrial outer membrane enzyme glycerol-3-phosphate acyltransferase esterifies an acyl-group to the sn-1 position of sn-glycerol 3-phosphate to form 1-acyl-sn-glycerol 3-phosphate (lysophosphatidic acid or LPA). Third, the enzyme 1-acyl-sn-glycerol-3-phosphate acyltransferase converts LPA into phosphatidic acid (PA or 1,2-diacyl-sn-glycerol 3-phosphate) by esterifying an acyl-group to the sn-2 position of the glycerol backbone. PA is then transferred to the inner mitochondrial membrane to continue cardiolipin synthesis. Fourth, magnesium-dependent phosphatidate cytidylyltransferase catalyzes the conversion of PA into CDP-diacylglycerol. Fifth, CDP-diacylglycerol--glycerol-3-phosphate 3-phosphatidyltransferase synthesizes phosphatidylglycerophosphate (PGP). Sixth, phosphatidylglycerophosphatase and protein-tyrosine phosphatase dephosphorylates PGP to form phosphatidylglycerol (PG). Last, cardiolipin synthase catalyzes the synthesis of cardiolipin by transferring a phosphatidyl group from a second CDP-diacylglycerol to PG. It requires a divalent metal cation cofactor.

Proteins
Glycerol-3-phosphate dehydrogenase [NAD(+)], cytoplasmic (GPD1, P21695); 1-Acyl-sn-glycerol-3-phosphate acyltransferase epsilon (AGPAT5, Q9NUQ2); Phosphatidate cytidylyltransferase 2 (CDS2, O95674); CDP-diacylglycerol--glycerol-3-phosphate 3-phosphatidyltransferase, mitochondrial (PGS1, Q32NB8); Phosphatidylglycerophosphatase and protein-tyrosine phosphatase 1 (PTPMT1, Q8WUK0); Cardiolipin synthase (CRLS1, Q9UJA2); Glycerol-3-phosphate acyltransferase

Genes in the diagram
GPAM

Metabolites
CDP-DG(16:1(9Z)/14:0); Coenzyme A; Cytidine monophosphate; Cytidine triphosphate; Dihydroxyacetone phosphate; Glycerol 3-phosphate; Hydrogen Ion; LysoPA(18:1(9Z)/0:0); NAD; NADH; Oleoyl-CoA; PA(18:1(9Z)/18:4(6Z,9Z,12Z,15Z)); PG(16:0/16:0); Phosphate; Pyrophosphate; Stearidonoyl-CoA; Water

Reactions among these elements
1. Dihydroxyacetone phosphate + NADH => Glycerol 3-phosphate + NAD; catalyst: Glycerol-3-phosphate dehydrogenase [NAD(+)], cytoplasmic (GPD1)
2. Oleoyl-CoA + Glycerol 3-phosphate => Coenzyme A + LysoPA(18:1(9Z)/0:0); catalyst: Glycerol-3-phosphate acyltransferase (GPAM), glycerol-3-phosphate acyltransferase
3. LysoPA(18:1(9Z)/0:0) + Stearidonoyl-CoA => Coenzyme A + PA(18:1(9Z)/18:4(6Z,9Z,12Z,15Z)); catalyst: 1-Acyl-sn-glycerol-3-phosphate acyltransferase epsilon

References
PMID 16678169, PMID 21173190, PMID 22409430, PMID 16460752, PMID 24549054, PMID 7772607, PMID 14702039, PMID 17974005